Transport, extracellular in Pseudomonas aeruginosa ATCC 14886
Subsystem of AGORA2 Pseudomonas aeruginosa ATCC 14886, a genome-scale metabolic model of Pseudomonas aeruginosa ATCC 14886, version 2.01. It holds 4 reactions and 2 genes.
Reactions are grouped by the subsystem they have in other AGORA2 strains.

reaction | equation | compartment | EC | gene rule | PMID
BOCBNLEUtex: N(alpha)-Benzyloxycarbonyl-L-leucine diffusion extracellular to periplasm | N(alpha)-Benzyloxycarbonyl-L-leucine [extracellular] <-> N(alpha)-Benzyloxycarbonyl-L-leucine [periplasm] | several | - | - | -
BZAMtex: Benzamide diffusion extracellular to periplasm | Benzamide [extracellular] <-> Benzamide [periplasm] | several | - | - | -
NHFRBO: NADH:flavorubredoxin oxidoreductase | H+ + NADH + 2 Nitric oxide -> H2O + Nitrous oxide + NAD+ | cytoplasm | 1.7.1.14 | PABE171_RS02810 or PABE171_RS02815 | -
TLNtex: Toluene diffusion extracellular to periplasm | Toluene [extracellular] <-> Toluene [periplasm] | several | - | - | -

Genes: PABE171_RS02810, PABE171_RS02815